Glyoxylate and dicarboxylate metabolism in an organism or community that the file does not name
Subsystem of SRR9275396.asm1 (Gibbons-Lab/2021_microbiome_course_data), a genome-scale metabolic model of an organism or community that the file does not name. It holds 4 reactions and 6 genes.
The model file names no subsystems; reactions are grouped by the subsystem or pathway that their identifiers have in BiGG, VMH, KEGG or MetaCyc, so a group may be only a fragment of its pathway.

1. 2-dehydro-3-deoxy-phosphogluconate aldolase (DDPGA), EC 4.1.3.16, 4.1.3.42
   4 Hydroxy 2 oxoglutarate <-> Glyoxylate + Pyruvate  (cytosol)
   Genes: k141_115_16 and k141_125_29

2. Glyoxylate oxidase (GLXO1)
   Glyoxylate + H2O + NAD+ -> 2 H+ + NADH + Oxalate  (cytosol)
   Genes: k141_10_31 or k141_125_206

3. Serine-glyoxilate aminotransferase (SPT_syn), EC 2.6.1.45
   Glyoxylate + L-Serine <-> Glycine + Hydroxypyruvate  (cytosol)

4. (3R)-3-Hydroxybutanoyl-CoA hydro-lyase (HBCHLR), EC 4.2.1.55
   (R)-3-Hydroxybutyryl-CoA <-> Crotonoyl-CoA + H2O  (cytosol)
   Genes: k141_110_1 or k141_83_102

Genes: k141_115_16, k141_125_29, k141_10_31, k141_125_206, k141_110_1, k141_83_102